BiGGr 511145_185: Transport, Outer Membrane Porin (part 2 of 2)
Organism: Escherichia coli str. K-12 substr. MG1655 (genome 511145.185)
268 reactions and 9 genes.
The model file names no subsystems; reactions are grouped by the subsystem or pathway that their identifiers have in BiGG, VMH, KEGG or MetaCyc, so a group may be only a fragment of its pathway.

- N-acetyl-D-glucosamine [extracellular space] <-> N-acetyl-D-glucosamine [periplasm]. N-Acetyl-D-glucosamine transport via diffusion (extracellular to periplasm), encoded by HJCJAKPC_03300 or HJCJAKPC_02611 or HJCJAKPC_02165 or HJCJAKPC_01325.
- L-methionine [extracellular space] <-> L-methionine [periplasm]. L-methionine transport via diffusion (extracellular to periplasm), encoded by HJCJAKPC_03300 or HJCJAKPC_02611 or HJCJAKPC_02165 or HJCJAKPC_01325.
- D-mannitol [extracellular space] <-> D-mannitol [periplasm]. mannitol transport via diffusion (extracellular to periplasm), encoded by HJCJAKPC_02165 or HJCJAKPC_01325 or HJCJAKPC_03300 or HJCJAKPC_02611.
- D-glucopyranose 6-phosphate(2-) [extracellular space] <-> D-glucopyranose 6-phosphate(2-) [periplasm]. glucose 6-phosphate transport via diffusion (extracellular to periplasm), encoded by HJCJAKPC_03300 or HJCJAKPC_02611 or HJCJAKPC_02165 or HJCJAKPC_01325.
- sodium(1+) [extracellular space] <-> sodium(1+) [periplasm]. sodium transport via diffusion (extracellular to periplasm), encoded by HJCJAKPC_03300 or HJCJAKPC_02611 or HJCJAKPC_02165 or HJCJAKPC_01325.
- molybdate [extracellular space] <-> molybdate [periplasm]. molybdate transport via diffusion (extracellular to periplasm), encoded by HJCJAKPC_03300 or HJCJAKPC_02611 or HJCJAKPC_02165 or HJCJAKPC_01325.
- nickel(2+) [extracellular space] <-> nickel(2+) [periplasm]. nickel transport via diffusion (extracellular to periplasm), encoded by HJCJAKPC_03300 or HJCJAKPC_02611 or HJCJAKPC_02165 or HJCJAKPC_01325.
- nicotinate [extracellular space] <-> nicotinate [periplasm]. Nicotinic acid transport via diffusion (extracellular to periplasm), encoded by HJCJAKPC_03300 or HJCJAKPC_02611 or HJCJAKPC_02165 or HJCJAKPC_01325.
- ammonium [extracellular space] <-> ammonium [periplasm]. ammonia transport via diffusion (extracellular to periplasm), encoded by HJCJAKPC_02165 or HJCJAKPC_01325 or HJCJAKPC_03300 or HJCJAKPC_02611.
- hydrogen peroxide [extracellular space] <-> hydrogen peroxide [periplasm]. hydrogen peroxide transport via diffusion (external), encoded by HJCJAKPC_03300 or HJCJAKPC_02611 or HJCJAKPC_02165 or HJCJAKPC_01325.
- adenine [extracellular space] <-> adenine [periplasm]. adenine transport via diffusion (extracellular to periplasm), encoded by HJCJAKPC_03300 or HJCJAKPC_02611 or HJCJAKPC_02165 or HJCJAKPC_01325.
- arsenite(3-) [extracellular space] <-> arsenite(3-) [periplasm]. arsenite transport via diffusion (extracellular to periplasm), encoded by HJCJAKPC_03300 or HJCJAKPC_02611 or HJCJAKPC_02165 or HJCJAKPC_01325.
- agmatinium(2+) [extracellular space] <-> agmatinium(2+) [periplasm]. agmatine transport via diffusion (extracellular to periplasm), encoded by HJCJAKPC_03300 or HJCJAKPC_02611 or HJCJAKPC_02165 or HJCJAKPC_01325.
- L-alanine [extracellular space] <-> L-alanine [periplasm]. L-alanine transport via diffusion (extracellular to periplasm), encoded by HJCJAKPC_03300 or HJCJAKPC_02165 or HJCJAKPC_01325 or HJCJAKPC_02611.
- beta-alanine [extracellular space] <-> beta-alanine [periplasm]. beta-alanine transport via diffusion (extracellular to periplasm), encoded by HJCJAKPC_03300 or HJCJAKPC_02611 or HJCJAKPC_02165 or HJCJAKPC_01325.
- D-alanine [extracellular space] <-> D-alanine [periplasm]. D-Alanine transport via diffusion (extracellular to periplasm), encoded by HJCJAKPC_03300 or HJCJAKPC_02611 or HJCJAKPC_02165 or HJCJAKPC_01325.
- 2-(alpha-D-mannosyl)-D-glycerate [extracellular space] <-> 2-(alpha-D-mannosyl)-D-glycerate [periplasm]. 2-O-alpha-mannosyl-D-glycerate transport via diffusion (extracellular to periplasm), encoded by HJCJAKPC_03300 or HJCJAKPC_02611 or HJCJAKPC_02165 or HJCJAKPC_01325.
- adenosine 5'-monophosphate(2-) [extracellular space] <-> adenosine 5'-monophosphate(2-) [periplasm]. AMP transport via diffusion (extracellular to periplasm), encoded by HJCJAKPC_01325 or HJCJAKPC_03300 or HJCJAKPC_02611 or HJCJAKPC_02165.
- D-fructofuranuronate [extracellular space] <-> D-fructofuranuronate [periplasm]. D-fructuronate transport via diffusion (extracellular), encoded by HJCJAKPC_03300 or HJCJAKPC_02611 or HJCJAKPC_02165 or HJCJAKPC_01325.
- aldehydo-L-arabinose [extracellular space] <-> aldehydo-L-arabinose [periplasm]. L-arabinose transport via diffusion (extracellular to periplasm), encoded by HJCJAKPC_03300 or HJCJAKPC_02611 or HJCJAKPC_02165 or HJCJAKPC_01325.
- L-argininium(1+) [extracellular space] <-> L-argininium(1+) [periplasm]. L-arginine transport via diffusion (extracellular to periplasm), encoded by HJCJAKPC_03300 or HJCJAKPC_02611 or HJCJAKPC_02165 or HJCJAKPC_01325.
- L-ascorbic acid [extracellular space] <-> L-ascorbic acid [periplasm]. L-ascorbate transport via diffusion (extracellular to periplasm), encoded by HJCJAKPC_03300 or HJCJAKPC_02611 or HJCJAKPC_02165 or HJCJAKPC_01325.
- D-glycerate [extracellular space] <-> D-glycerate [periplasm]. D-glycerate transport via diffusion (extracellular to periplasm), encoded by HJCJAKPC_03300 or HJCJAKPC_02611 or HJCJAKPC_02165 or HJCJAKPC_01325.
- butyrate [extracellular space] <-> butyrate [periplasm]. Butyrate transport via diffusion (extracellular to periplasm), encoded by HJCJAKPC_03300 or HJCJAKPC_02611 or HJCJAKPC_02165 or HJCJAKPC_01325.
- choline [extracellular space] <-> choline [periplasm]. choline transport via diffusion (extracellular to periplasm), encoded by HJCJAKPC_03300 or HJCJAKPC_02611 or HJCJAKPC_02165 or HJCJAKPC_01325.
- S-methyl-L-methionine [extracellular space] <-> S-methyl-L-methionine [periplasm]. S-methyl-L-methionine transport via diffusion (extracellular to periplasm), encoded by HJCJAKPC_03300 or HJCJAKPC_02611 or HJCJAKPC_02165 or HJCJAKPC_01325.
- iron(3+) [extracellular space] <-> iron(3+) [periplasm]. iron (III) transport via diffusion (extracellular to periplasm), encoded by HJCJAKPC_03300 or HJCJAKPC_02611 or HJCJAKPC_02165 or HJCJAKPC_01325.
- magnesium(2+) [extracellular space] <-> magnesium(2+) [periplasm]. magnesium (Mg+2) transport via diffusion (extracellular to periplasm), encoded by HJCJAKPC_03300 or HJCJAKPC_02611 or HJCJAKPC_02165 or HJCJAKPC_01325.
- zinc(2+) [extracellular space] <-> zinc(2+) [periplasm]. zinc (Zn+2) transport via diffusion (extracellular to periplasm), encoded by HJCJAKPC_03300 or HJCJAKPC_02611 or HJCJAKPC_02165 or HJCJAKPC_01325.
- cadmium(2+) [extracellular space] <-> cadmium(2+) [periplasm]. cadmium (Cd+2) transport via diffusion (extracellular to periplasm), encoded by HJCJAKPC_03300 or HJCJAKPC_02611 or HJCJAKPC_02165 or HJCJAKPC_01325.
- CO2 [extracellular space] <-> CO2 [periplasm]. CO2 transport via diffusion (extracellular to periplasm), encoded by HJCJAKPC_03300 or HJCJAKPC_02611 or HJCJAKPC_02165 or HJCJAKPC_01325.
- (R)-carnitine [extracellular space] <-> (R)-carnitine [periplasm]. L-carnitine transport via diffusion (extracellular to periplasm), encoded by HJCJAKPC_03300 or HJCJAKPC_02611 or HJCJAKPC_02165 or HJCJAKPC_01325.
- cobalt(2+) [extracellular space] <-> cobalt(2+) [periplasm]. cobalt (Co+2) transport via diffusion (extracellular to periplasm), encoded by HJCJAKPC_03300 or HJCJAKPC_02611 or HJCJAKPC_02165 or HJCJAKPC_01325.
- 2'-deoxyinosine [extracellular space] <-> 2'-deoxyinosine [periplasm]. deoxyinosine transport via diffusion (extracellular to periplasm), encoded by HJCJAKPC_03300 or HJCJAKPC_02611 or HJCJAKPC_02165 or HJCJAKPC_01325.
- 2'-deoxyinosine 5'-phosphate(2-) [extracellular space] <-> 2'-deoxyinosine 5'-phosphate(2-) [periplasm]. dIMP transport via diffusion (extracellular to periplasm), encoded by HJCJAKPC_03300 or HJCJAKPC_02611 or HJCJAKPC_02165 or HJCJAKPC_01325.
- dimethyl sulfide [extracellular space] <-> dimethyl sulfide [periplasm]. Dimethyl sulfide transport via diffusion (extracellular to periplasm), encoded by HJCJAKPC_03300 or HJCJAKPC_02611 or HJCJAKPC_02165 or HJCJAKPC_01325.
- cytosine [extracellular space] <-> cytosine [periplasm]. cytosine transport via diffusion (extracellular to periplasm), encoded by HJCJAKPC_03300 or HJCJAKPC_02611 or HJCJAKPC_02165 or HJCJAKPC_01325.
- cyanate [extracellular space] <-> cyanate [periplasm]. Cyanate transport via diffusion (extracellular to periplasm), encoded by HJCJAKPC_01325 or HJCJAKPC_03300 or HJCJAKPC_02611 or HJCJAKPC_02165.
- mercury(2+) [extracellular space] <-> mercury(2+) [periplasm]. mercury (Hg+2) transport via diffusion (extracellular to periplasm), encoded by HJCJAKPC_03300 or HJCJAKPC_02611 or HJCJAKPC_02165 or HJCJAKPC_01325.
- xanthosine [extracellular space] <-> xanthosine [periplasm]. xanthosine transport via diffusion (extracellular to periplasm), encoded by HJCJAKPC_03300 or HJCJAKPC_02611 or HJCJAKPC_02165 or HJCJAKPC_01325.
- L-cysteine zwitterion [extracellular space] <-> L-cysteine zwitterion [periplasm]. L-cysteine transport via diffusion (extracellular to periplasm), encoded by HJCJAKPC_03300 or HJCJAKPC_02611 or HJCJAKPC_02165 or HJCJAKPC_01325.
- cytidine [extracellular space] <-> cytidine [periplasm]. cytidine transport via diffusion (extracellular to periplasm), encoded by HJCJAKPC_03300 or HJCJAKPC_02611 or HJCJAKPC_02165 or HJCJAKPC_01325.
- dihydroxyacetone [extracellular space] <-> dihydroxyacetone [periplasm]. Dihydroxyacetone transport via diffusion (extracellular to periplasm), encoded by HJCJAKPC_03300 or HJCJAKPC_02611 or HJCJAKPC_02165 or HJCJAKPC_01325.
- ethanol [extracellular space] <-> ethanol [periplasm]. ethanol transport via diffusion (extracellular to periplasm), encoded by HJCJAKPC_03300 or HJCJAKPC_02611 or HJCJAKPC_02165 or HJCJAKPC_01325.
- decanoate [extracellular space] <-> decanoate [periplasm]. Decanoate transport via diffusion (extracellular to periplasm), encoded by HJCJAKPC_03300 or HJCJAKPC_02611 or HJCJAKPC_02165 or HJCJAKPC_01325.
- acetoacetate [extracellular space] <-> acetoacetate [periplasm]. acetoacetate transport via diffusion (extracellular to periplasm), encoded by HJCJAKPC_03300 or HJCJAKPC_02611 or HJCJAKPC_02165 or HJCJAKPC_01325.
- 2'-deoxyguanosine [extracellular space] <-> 2'-deoxyguanosine [periplasm]. deoxyguanosine transport via diffusion (extracellular to periplasm), encoded by HJCJAKPC_03300 or HJCJAKPC_02611 or HJCJAKPC_02165 or HJCJAKPC_01325.
- hydrogen sulfide [extracellular space] <-> hydrogen sulfide [periplasm]. h2s transport via diffusion (extracellular to periplasm), encoded by HJCJAKPC_02165 or HJCJAKPC_01325 or HJCJAKPC_03300 or HJCJAKPC_02611.
- tyraminium [extracellular space] <-> tyraminium [periplasm]. tyramine transport via diffusion (extracellular to periplasm), encoded by HJCJAKPC_03300 or HJCJAKPC_02611 or HJCJAKPC_02165 or HJCJAKPC_01325.
- cytidine 5'-monophosphate(2-) [extracellular space] <-> cytidine 5'-monophosphate(2-) [periplasm]. CMP transport via diffusion (extracellular to periplasm), encoded by HJCJAKPC_03300 or HJCJAKPC_02611 or HJCJAKPC_02165 or HJCJAKPC_01325.
- dUMP(2-) [extracellular space] <-> dUMP(2-) [periplasm]. dUMP transport via diffusion (extracellular to periplasm), encoded by HJCJAKPC_03300 or HJCJAKPC_02611 or HJCJAKPC_02165 or HJCJAKPC_01325.
- 5'-xanthylate(2-) [extracellular space] <-> 5'-xanthylate(2-) [periplasm]. XMP transport via diffusion (extracellular to periplasm), encoded by HJCJAKPC_03300 or HJCJAKPC_02611 or HJCJAKPC_02165 or HJCJAKPC_01325.
- formaldehyde [extracellular space] <-> formaldehyde [periplasm]. formaldehyde transport via diffusion (extracellular to periplasm), encoded by HJCJAKPC_03300 or HJCJAKPC_02611 or HJCJAKPC_02165 or HJCJAKPC_01325.
- copper(2+) [extracellular space] <-> copper(2+) [periplasm]. copper (Cu+2) transport via diffusion (extracellular to periplasm), encoded by HJCJAKPC_02165 or HJCJAKPC_01325 or HJCJAKPC_03300 or HJCJAKPC_02611.
- chloride [extracellular space] <-> chloride [periplasm]. chloride (Cl-1) transport via diffusion (extracellular to periplasm), encoded by HJCJAKPC_03300 or HJCJAKPC_02611 or HJCJAKPC_02165 or HJCJAKPC_01325.
- D-cysteine zwitterion [extracellular space] <-> D-cysteine zwitterion [periplasm]. D-cysteine transport via diffusion (extracellular to periplasm), encoded by HJCJAKPC_03300 or HJCJAKPC_02611 or HJCJAKPC_02165 or HJCJAKPC_01325.
- guanosine 5'-monophosphate(2-) [extracellular space] <-> guanosine 5'-monophosphate(2-) [periplasm]. GMP transport via diffusion (extracellular to periplasm), encoded by HJCJAKPC_01325 or HJCJAKPC_03300 or HJCJAKPC_02611 or HJCJAKPC_02165.
- IMP(2-) [extracellular space] <-> IMP(2-) [periplasm]. IMP transport via diffusion (extracellular to periplasm), encoded by HJCJAKPC_03300 or HJCJAKPC_02611 or HJCJAKPC_02165 or HJCJAKPC_01325.
- 1-(sn-glycero-3-O-phosphonato)-1D-myo-inositol [extracellular space] <-> 1-(sn-glycero-3-O-phosphonato)-1D-myo-inositol [periplasm]. glycero-3-phospho-1-inositol transport via diffusion (extracellular to periplasm), encoded by HJCJAKPC_03300 or HJCJAKPC_02611 or HJCJAKPC_02165 or HJCJAKPC_01325.
- sn-glycero-3-phosphoglycerol(1-) [extracellular space] <-> sn-glycero-3-phosphoglycerol(1-) [periplasm]. glycerophoglycerol transport via diffusion (extracellular to periplasm), encoded by HJCJAKPC_03300 or HJCJAKPC_02611 or HJCJAKPC_02165 or HJCJAKPC_01325.
- glycerophosphatidylethanolamine [extracellular space] <-> glycerophosphatidylethanolamine [periplasm]. glycero-3-phosphoethanolamine transport via diffusion (extracellular to periplasm), encoded by HJCJAKPC_02611 or HJCJAKPC_02165 or HJCJAKPC_01325 or HJCJAKPC_03300.
- choline alfoscerate [extracellular space] <-> choline alfoscerate [periplasm]. glycero-3-phosphocholine transport via diffusion (extracellular to periplasm), encoded by HJCJAKPC_03300 or HJCJAKPC_02611 or HJCJAKPC_02165 or HJCJAKPC_01325.
- uridine 5'-monophosphate(2-) [extracellular space] <-> uridine 5'-monophosphate(2-) [periplasm]. UMP transport via diffusion (extracellular to periplasm), encoded by HJCJAKPC_02611 or HJCJAKPC_02165 or HJCJAKPC_01325 or HJCJAKPC_03300.
- D-glucopyranose 1-phosphate(2-) [extracellular space] <-> D-glucopyranose 1-phosphate(2-) [periplasm]. D-glucose 1-phosphate transport via diffusion, encoded by HJCJAKPC_03300 or HJCJAKPC_02611 or HJCJAKPC_02165 or HJCJAKPC_01325.
- shikimate [extracellular space] <-> shikimate [periplasm]. shikimate transport via diffusion (extracellular to periplasm), encoded by HJCJAKPC_03300 or HJCJAKPC_02611 or HJCJAKPC_02165 or HJCJAKPC_01325.
- manganese(2+) [extracellular space] <-> manganese(2+) [periplasm]. Manganese (Mn+2) transport via diffusion (extracellular to periplasm), encoded by HJCJAKPC_03300 or HJCJAKPC_02611 or HJCJAKPC_02165 or HJCJAKPC_01325.
- alpha-D-galactose 1-phosphate(2-) [extracellular space] <-> alpha-D-galactose 1-phosphate(2-) [periplasm]. D-galactose 1-phosphate transport via diffusion (extracellular to periplasm), encoded by HJCJAKPC_03300 or HJCJAKPC_02611 or HJCJAKPC_02165 or HJCJAKPC_01325.
- superoxide [extracellular space] <-> superoxide [periplasm]. superoxide anion transport via diffusion (extracellular to periplasm), encoded by HJCJAKPC_02165 or HJCJAKPC_01325 or HJCJAKPC_03300 or HJCJAKPC_02611.
- L-homoserine [extracellular space] <-> L-homoserine [periplasm]. L-homoserine transport via diffusion (extracellular to periplasm), encoded by HJCJAKPC_03300 or HJCJAKPC_02611 or HJCJAKPC_02165 or HJCJAKPC_01325.
- sulfur dioxide [extracellular space] <-> sulfur dioxide [periplasm]. SO2 transport via diffusion (extracellular to periplasm), encoded by HJCJAKPC_03300 or HJCJAKPC_02611 or HJCJAKPC_02165 or HJCJAKPC_01325.
- 2'-deoxyadenosine 5'-monophosphate(2-) [extracellular space] <-> 2'-deoxyadenosine 5'-monophosphate(2-) [periplasm]. dAMP transport via diffusion (extracellular to periplasm), encoded by HJCJAKPC_03300 or HJCJAKPC_02611 or HJCJAKPC_02165 or HJCJAKPC_01325.
- 2'-deoxycytosine 5'-monophosphate(2-) [extracellular space] <-> 2'-deoxycytosine 5'-monophosphate(2-) [periplasm]. dCMP transport via diffusion (extracellular to periplasm), encoded by HJCJAKPC_03300 or HJCJAKPC_02611 or HJCJAKPC_02165 or HJCJAKPC_01325.
- 2'-deoxyguanosine 5'-monophosphate(2-) [extracellular space] <-> 2'-deoxyguanosine 5'-monophosphate(2-) [periplasm]. dGMP transport via diffusion (extracellular to periplasm), encoded by HJCJAKPC_03300 or HJCJAKPC_02611 or HJCJAKPC_02165 or HJCJAKPC_01325.
- dTMP(2-) [extracellular space] <-> dTMP(2-) [periplasm]. dTMP transport via diffusion (extracellular to periplasm), encoded by HJCJAKPC_03300 or HJCJAKPC_02611 or HJCJAKPC_02165 or HJCJAKPC_01325.
- O-acetyl-L-serine [extracellular space] <-> O-acetyl-L-serine [periplasm]. O-Acetyl-L-serine transport via diffusion (extracellular to periplasm), encoded by HJCJAKPC_02165 or HJCJAKPC_01325 or HJCJAKPC_03300 or HJCJAKPC_02611.
- D-alanyl-D-alanine zwitterion [extracellular space] <-> D-alanyl-D-alanine zwitterion [periplasm]. D-alanyl-D-alanine (DalaDala) transport via diffusion (extracellular to periplasm), encoded by HJCJAKPC_03300 or HJCJAKPC_02611 or HJCJAKPC_02165 or HJCJAKPC_01325.
- (S)-malate(2-) [extracellular space] <-> (S)-malate(2-) [periplasm]. Malate transport via diffusion (extracellular to periplasm), encoded by HJCJAKPC_03300 or HJCJAKPC_02611 or HJCJAKPC_02165 or HJCJAKPC_01325.
- nitrate [extracellular space] <-> nitrate [periplasm]. nitrate transport via diffusion (extracellular to periplasm), encoded by HJCJAKPC_02165 or HJCJAKPC_03300 or HJCJAKPC_02611 or HJCJAKPC_01325.
- D-ribofuranose [extracellular space] <-> D-ribofuranose [periplasm]. ribose transport via diffusion (extracellular to periplasm), encoded by HJCJAKPC_03300 or HJCJAKPC_02611 or HJCJAKPC_02165 or HJCJAKPC_01325.
- thiamine(1+) [extracellular space] <-> thiamine(1+) [periplasm]. Thiamine transport via diffusion (extracellular to periplasm), encoded by HJCJAKPC_03300 or HJCJAKPC_02611 or HJCJAKPC_02165 or HJCJAKPC_01325.
- L-xylulose [extracellular space] <-> L-xylulose [periplasm]. L-xylulose transport via diffusion (extracellular to periplasm), encoded by HJCJAKPC_03300 or HJCJAKPC_02611 or HJCJAKPC_02165 or HJCJAKPC_01325.
- aldehydo-D-allose [extracellular space] <-> aldehydo-D-allose [periplasm]. Allose transport via diffusion (extracellular to periplasm), encoded by HJCJAKPC_02611 or HJCJAKPC_03300 or HJCJAKPC_02165 or HJCJAKPC_01325.
- 3,4-dihydroxyphenylacetaldehyde [extracellular space] <-> 3,4-dihydroxyphenylacetaldehyde [periplasm]. dihydroxyphenylacetaldehyde transport via diffusion (extracellular to periplasm), encoded by HJCJAKPC_03300 or HJCJAKPC_02611 or HJCJAKPC_02165 or HJCJAKPC_01325.
- L-proline [extracellular space] <-> L-proline [periplasm]. L-proline transport via diffusion (extracellular to periplasm), encoded by HJCJAKPC_02165 or HJCJAKPC_01325 or HJCJAKPC_03300 or HJCJAKPC_02611.
- guanosine [extracellular space] <-> guanosine [periplasm]. guanosine transport via diffusion (extracellular to periplasm), encoded by HJCJAKPC_03300 or HJCJAKPC_02611 or HJCJAKPC_02165 or HJCJAKPC_01325.
- D-glucitol [extracellular space] <-> D-glucitol [periplasm]. D-sorbitol transport via diffusion (extracellular to periplasm), encoded by HJCJAKPC_03300 or HJCJAKPC_02611 or HJCJAKPC_02165 or HJCJAKPC_01325.
- formate [extracellular space] <-> formate [periplasm]. formate transport via diffusion (extracellular to periplasm), encoded by HJCJAKPC_03300 or HJCJAKPC_02611 or HJCJAKPC_02165 or HJCJAKPC_01325.
- 2-oxoglutarate(2-) [extracellular space] <-> 2-oxoglutarate(2-) [periplasm]. alpha-ketoglutarate transport via diffusion (extracellular to periplasm), encoded by HJCJAKPC_03300 or HJCJAKPC_02611 or HJCJAKPC_02165 or HJCJAKPC_01325.
- 1-(5-hydroxy-2-oxo-2,3-dihydroimidazol-4-yl)urea [extracellular space] <-> 1-(5-hydroxy-2-oxo-2,3-dihydroimidazol-4-yl)urea [periplasm]. allantoin transport via diffusion (extracellular to periplasm), encoded by HJCJAKPC_03300 or HJCJAKPC_02611 or HJCJAKPC_02165 or HJCJAKPC_01325.
- L-asparagine [extracellular space] <-> L-asparagine [periplasm]. L-asparagine transport via diffusion (extracellular to periplasm), encoded by HJCJAKPC_03300 or HJCJAKPC_02611 or HJCJAKPC_02165 or HJCJAKPC_01325.
- propanal [extracellular space] <-> propanal [periplasm]. propanal transport via diffusion (extracellular to periplasm), encoded by HJCJAKPC_03300 or HJCJAKPC_02611 or HJCJAKPC_02165 or HJCJAKPC_01325.
- calcium(2+) [extracellular space] <-> calcium(2+) [periplasm]. calcium (Ca+2) transport via diffusion (extracellular to periplasm) (EC 3.6.3.8), encoded by HJCJAKPC_03300 or HJCJAKPC_02611 or HJCJAKPC_02165 or HJCJAKPC_01325.
- copper(1+) [extracellular space] <-> copper(1+) [periplasm]. copper (Cu+1) transport via diffusion (extracellular to periplasm), encoded by HJCJAKPC_03300 or HJCJAKPC_02611 or HJCJAKPC_02165 or HJCJAKPC_01325.
- (R)-propane-1,2-diol [extracellular space] <-> (R)-propane-1,2-diol [periplasm]. (R)-Propane-1,2-diol transport via diffusion (extracellular to periplasm), encoded by HJCJAKPC_03300 or HJCJAKPC_02611 or HJCJAKPC_02165 or HJCJAKPC_01325.
- L-prolinylglycine zwitterion [extracellular space] <-> L-prolinylglycine zwitterion [periplasm]. L-Prolinylglycine transport via diffusion (extracellular to periplasm), encoded by HJCJAKPC_03300 or HJCJAKPC_02611 or HJCJAKPC_02165 or HJCJAKPC_01325.
- beta-D-fructofuranose 6-phosphate(2-) [extracellular space] <-> beta-D-fructofuranose 6-phosphate(2-) [periplasm]. fructose 6-phosphate transport via diffusion (extracellular to periplasm), encoded by HJCJAKPC_03300 or HJCJAKPC_02611 or HJCJAKPC_02165 or HJCJAKPC_01325.
- alpha-D-glucosamine 6-phosphate(1-) [extracellular space] <-> alpha-D-glucosamine 6-phosphate(1-) [periplasm]. D-glucosamine 6-phosphate transport via diffusion (extracellular to periplasm), encoded by HJCJAKPC_03300 or HJCJAKPC_02611 or HJCJAKPC_02165 or HJCJAKPC_01325.
- L-cysteinylglycine zwitterion [extracellular space] <-> L-cysteinylglycine zwitterion [periplasm]. L-Cysteinylglycine transport via diffusion (extracellular to periplasm), encoded by HJCJAKPC_03300 or HJCJAKPC_02611 or HJCJAKPC_02165 or HJCJAKPC_01325.
- glutathione disulfide(2-) [extracellular space] <-> glutathione disulfide(2-) [periplasm]. glutathione (ox) transport via diffusion (extracellular to periplasm), encoded by HJCJAKPC_03300 or HJCJAKPC_02611 or HJCJAKPC_02165 or HJCJAKPC_01325.
- glutathionate(1-) [extracellular space] <-> glutathionate(1-) [periplasm]. glutathione transport via diffusion (extracellular to periplasm), encoded by HJCJAKPC_03300 or HJCJAKPC_02611 or HJCJAKPC_02165 or HJCJAKPC_01325.
- L-galactonate [extracellular space] <-> L-galactonate [periplasm]. L-galactonate transport via diffusion (extracellular to periplasm), encoded by HJCJAKPC_01325 or HJCJAKPC_02165 or HJCJAKPC_02611 or HJCJAKPC_03300.
- (R)-malate(2-) [extracellular space] <-> (R)-malate(2-) [periplasm]. D-Malate transport via diffusion (extracellular to periplasm), encoded by HJCJAKPC_02165 or HJCJAKPC_01325 or HJCJAKPC_03300 or HJCJAKPC_02611.
- orotate [extracellular space] <-> orotate [periplasm]. Orotate transport via diffusion (extracellular to periplasm), encoded by HJCJAKPC_02165 or HJCJAKPC_02611 or HJCJAKPC_01325 or HJCJAKPC_03300.
- 5-dehydro-D-gluconate [extracellular space] <-> 5-dehydro-D-gluconate [periplasm]. 5-Dehydro-D-gluconate transport via diffusion (extracellular to periplasm), encoded by HJCJAKPC_02165 or HJCJAKPC_03300 or HJCJAKPC_02611 or HJCJAKPC_01325.
- tungstate [extracellular space] <-> tungstate [periplasm]. tungstate transport via diffusion (extracellular to periplasm), encoded by HJCJAKPC_02611 or HJCJAKPC_01325 or HJCJAKPC_02165 or HJCJAKPC_03300.
- S-methyl-5-thio-D-ribofuranose [extracellular space] <-> S-methyl-5-thio-D-ribofuranose [periplasm]. 5-Methylthio-D-ribose transport via proton diffusion (extracellular to periplasm), encoded by HJCJAKPC_02165 or HJCJAKPC_02611 or HJCJAKPC_01325 or HJCJAKPC_03300.
- propionate [extracellular space] <-> propionate [periplasm]. propionate transport via diffusion, encoded by HJCJAKPC_03300 or HJCJAKPC_02165 or HJCJAKPC_02611 or HJCJAKPC_01325.
- psicosyllysine(1+) [extracellular space] <-> psicosyllysine(1+) [periplasm]. psicoselysine transporter via diffusion (extracellular), encoded by HJCJAKPC_02611 or HJCJAKPC_01325 or HJCJAKPC_02165 or HJCJAKPC_03300.
- thymine [extracellular space] <-> thymine [periplasm]. thymine transport via diffusion (extracellular to periplasm), encoded by HJCJAKPC_03300 or HJCJAKPC_02165 or HJCJAKPC_01325 or HJCJAKPC_02611.
- L-alanyl-D-glutamate(1-) [extracellular space] <-> L-alanyl-D-glutamate(1-) [periplasm]. L-alanyl-D-glutamate transport via diffusion (extracellular to periplasm), encoded by HJCJAKPC_01325 or HJCJAKPC_02165 or HJCJAKPC_03300 or HJCJAKPC_02611.
- 3-hydroxypropionate [extracellular space] <-> 3-hydroxypropionate [periplasm]. 3-hydroxypropionate transport via diffusion (extracellular to periplasm), encoded by HJCJAKPC_02165 or HJCJAKPC_02611 or HJCJAKPC_01325 or HJCJAKPC_03300.
- minocycline zwitterion [extracellular space] <-> minocycline zwitterion [periplasm]. Minocycline transport via diffusion (extracellular to periplasm), encoded by HJCJAKPC_02165 or HJCJAKPC_03300 or HJCJAKPC_02611 or HJCJAKPC_01325.
- doxorubicin [extracellular space] <-> doxorubicin [periplasm]. Doxorubicin transport via diffusion (extracellular to periplasm), encoded by HJCJAKPC_02611 or HJCJAKPC_01325 or HJCJAKPC_02165 or HJCJAKPC_03300.
- selenate [extracellular space] <-> selenate [periplasm]. selenate transport via diffusion (extracellular to periplasm), encoded by HJCJAKPC_02165 or HJCJAKPC_02611 or HJCJAKPC_01325 or HJCJAKPC_03300.
- methanol [extracellular space] <-> methanol [periplasm]. Methanol transport via diffusion (extracellular to periplasm), encoded by HJCJAKPC_02611 or HJCJAKPC_02165 or HJCJAKPC_01325 or HJCJAKPC_03300.
- tetracycline zwitterion [extracellular space] <-> tetracycline zwitterion [periplasm]. Tetracycline transport via diffusion (extracellular to periplasm), encoded by HJCJAKPC_02611 or HJCJAKPC_03300 or HJCJAKPC_02165 or HJCJAKPC_01325.
- chloramphenicol [extracellular space] <-> chloramphenicol [periplasm]. Chloramphenicol transport via diffusion (extracellular to periplasm), encoded by HJCJAKPC_01325 or HJCJAKPC_02611 or HJCJAKPC_02165 or HJCJAKPC_03300.
- L-alanyl-L-glutamate(1-) [extracellular space] <-> L-alanyl-L-glutamate(1-) [periplasm]. L-alanyl-L-glutamate transport via diffusion (extracellular to periplasm), encoded by HJCJAKPC_02165 or HJCJAKPC_03300 or HJCJAKPC_02611 or HJCJAKPC_01325.
- selenite(2-) [extracellular space] <-> selenite(2-) [periplasm]. selenite transport via diffusion (extracellular to periplasm), encoded by HJCJAKPC_02165 or HJCJAKPC_02611 or HJCJAKPC_01325 or HJCJAKPC_03300.
- D-tartrate(2-) [extracellular space] <-> D-tartrate(2-) [periplasm]. D-tartrate transport via diffusion (extracellular to periplasm), encoded by HJCJAKPC_02165 or HJCJAKPC_01325 or HJCJAKPC_03300 or HJCJAKPC_02611.
- biotinate [extracellular space] <-> biotinate [periplasm]. Biotin transport via diffusion (extracellular to periplasm), encoded by HJCJAKPC_01325 or HJCJAKPC_02165 or HJCJAKPC_03300 or HJCJAKPC_02611.
- hydroquinone O-beta-D-glucopyranoside [extracellular space] -> hydroquinone O-beta-D-glucopyranoside [periplasm]. arbutin transport via diffusion (extracellular to periplasm), encoded by HJCJAKPC_01325 or HJCJAKPC_02611 or HJCJAKPC_02165 or HJCJAKPC_03300.
- pyridoxal [extracellular space] <-> pyridoxal [periplasm]. pyridoxal transport via diffusion (extracellular), encoded by HJCJAKPC_01325 or HJCJAKPC_02611 or HJCJAKPC_02165 or HJCJAKPC_03300.
- pyridoxine [extracellular space] <-> pyridoxine [periplasm]. pyridoxine transport via diffusion (extracellular), encoded by HJCJAKPC_01325 or HJCJAKPC_02611 or HJCJAKPC_02165 or HJCJAKPC_03300.
- D-xylonate [extracellular space] <-> D-xylonate [periplasm]. D-xylonate transport via diffusion (extracellular), encoded by HJCJAKPC_02165 or HJCJAKPC_02611 or HJCJAKPC_01325.
- pyridoxaminium(1+) [extracellular space] <-> pyridoxaminium(1+) [periplasm]. pyridoxamine transport via diffusion (extracellular), encoded by HJCJAKPC_01325 or HJCJAKPC_02611 or HJCJAKPC_02165 or HJCJAKPC_03300.
- pseudouridine [extracellular space] <-> pseudouridine [periplasm]. Pseudouridine transport via diffusion (extracellular to periplasm), encoded by HJCJAKPC_02611 or HJCJAKPC_02165 or HJCJAKPC_01325 or HJCJAKPC_03300.
- N,N'-diacetylchitobiose [extracellular space] <-> N,N'-diacetylchitobiose [periplasm]. chitobiose transport via diffusion (extracellular to periplasm), encoded by HJCJAKPC_01325 or HJCJAKPC_02611 or HJCJAKPC_02165 or HJCJAKPC_03300 or HJCJAKPC_02860.
- (S)-carnitine [extracellular space] <-> (S)-carnitine [periplasm]. D-carnitine transport via diffusion (extracellular to periplasm), encoded by HJCJAKPC_02165 or HJCJAKPC_01325 or HJCJAKPC_03300 or HJCJAKPC_02611.
- cellobiose [extracellular space] <-> cellobiose [periplasm]. Cellobiose transport via diffusion (extracellular to periplasm), encoded by HJCJAKPC_03300 or HJCJAKPC_02165 or HJCJAKPC_02611 or HJCJAKPC_01325.
- 7H-purine-2,6,8-triol [extracellular space] <-> 7H-purine-2,6,8-triol [periplasm]. uric acid transport, encoded by HJCJAKPC_01325 or HJCJAKPC_03300 or HJCJAKPC_02611 or HJCJAKPC_02165.
- fluoride [periplasm] <-> fluoride [extracellular space]. Fluoride transport via diffusion, encoded by HJCJAKPC_03300 or HJCJAKPC_02611 or HJCJAKPC_01325 or HJCJAKPC_02165.
- L-cystine [extracellular space] <-> L-cystine [periplasm]. L cystine transport via diffusion extracellular to periplasm, encoded by HJCJAKPC_02611 or HJCJAKPC_03300 or HJCJAKPC_02165 or HJCJAKPC_01325.
- (-)-quinic acid [extracellular space] <-> (-)-quinic acid [periplasm]. Quinate transport via diffusion (extracellular to periplasm), encoded by HJCJAKPC_01325 or HJCJAKPC_02165 or HJCJAKPC_03300 or HJCJAKPC_02611.